SRR9275334.asm1 (Gibbons-Lab/2021_microbiome_course_data): Amino acid metabolism: Valine, Leucine and Isoleucine biosynthesis
Organism: an organism or community that the file does not name
3 reactions and 3 genes.
The model file names no subsystems; reactions are grouped by the subsystem or pathway that their identifiers have in BiGG, VMH, KEGG or MetaCyc, so a group may be only a fragment of its pathway.

- 2-(alpha-Hydroxyethyl)thiamine diphosphate + Pyruvate → (S)-2-Acetolactate + Thiamine diphosphate in the cytosol. Acetolactate synthase (step 2), encoded by k141_19_55 or k141_19_56.
- (S)-2-Aceto-2-hydroxybutanoate → (R)-3-Hydroxy-3-methyl-2-oxopentanoate in the cytosol. Ketol-acid reductoisomerase, encoded by k141_44_91.
- (R)-3-Hydroxy-3-methyl-2-oxopentanoate + H+ + NADPH → (R)-2,3-Dihydroxy-3-methylpentanoate + NADP+ in the cytosol. Ketol-acid reductoisomerase, (R)-2,3-Dihydroxy-3-methylpentanoate forming, encoded by k141_44_91.

Genes: k141_19_55, k141_19_56, k141_44_91